# Cardiolipin Biosynthesis CL(a-13:0/14:0/17:0/a-25:0) (SMP0309328)

Organism: Mus musculus
Category: Metabolite Pathway / Metabolic

## Description
Cardiolipin (CL) is an important component of the inner mitochondrial membrane where it constitutes about 20% of the total lipid composition. It is essential for the optimal function of numerous enzymes that are involved in mitochondrial energy metabolism (Wikipedia). Cardiolipin biosynthesis occurs mainly in the mitochondria, but there also exists an alternative synthesis route for CDP-diacylglycerol that takes place in the endoplasmic reticulum. This second route may supplement this pathway. All membrane-localized enzymes are coloured dark green in the image. First, dihydroxyacetone phosphate (or glycerone phosphate) from glycolysis is used by the cytosolic enzyme glycerol-3-phosphate dehydrogenase [NAD(+)] to synthesize sn-glycerol 3-phosphate. Second, the mitochondrial outer membrane enzyme glycerol-3-phosphate acyltransferase esterifies an acyl-group to the sn-1 position of sn-glycerol 3-phosphate to form 1-acyl-sn-glycerol 3-phosphate (lysophosphatidic acid or LPA). Third, the enzyme 1-acyl-sn-glycerol-3-phosphate acyltransferase converts LPA into phosphatidic acid (PA or 1,2-diacyl-sn-glycerol 3-phosphate) by esterifying an acyl-group to the sn-2 position of the glycerol backbone. PA is then transferred to the inner mitochondrial membrane to continue cardiolipin synthesis. Fourth, magnesium-dependent phosphatidate cytidylyltransferase catalyzes the conversion of PA into CDP-diacylglycerol. Fifth, CDP-diacylglycerol--glycerol-3-phosphate 3-phosphatidyltransferase synthesizes phosphatidylglycerophosphate (PGP). Sixth, phosphatidylglycerophosphatase and protein-tyrosine phosphatase dephosphorylates PGP to form phosphatidylglycerol (PG). Last, cardiolipin synthase catalyzes the synthesis of cardiolipin by transferring a phosphatidyl group from a second CDP-diacylglycerol to PG. It requires a divalent metal cation cofactor.

## References
PMID 3027100, PMID 3755721, PMID 3015943, PMID 1721057, PMID 16682971, PMID 16141072